# Protein export - Candidatus Karelsulcia muelleri GWSS
KEGG pathway smg03060
Organism: Candidatus Karelsulcia muelleri GWSS (Prokaryotes > Bacteria > Bacteroidota > Karelsulcia)
Derived from the reference map by orthology, which does not show that the pathway is active here.
Class: Genetic Information Processing > Folding, sorting and degradation

Genes
* secY (SMGWSS_239): preprotein translocase SecY subunit [K03076]
* secA (SMGWSS_135): translocase [K03070; EC 7.4.2.8]
* SMGWSS_082: putative Sec-independent tatA/E protein translocase [K03116]
* tatC (SMGWSS_188): Sec-independent protein translocase protein TatC [K03118]
* lepB (SMGWSS_178): signal peptidase I [K03100; EC 3.4.21.89]
* SMGWSS_021: putative signal peptidase [K03101; EC 3.4.23.36]
